Alanine and aspartate metabolism in Lactobacillus plantarum WCFS1
Subsystem of AGORA2 Lactobacillus plantarum WCFS1, a genome-scale metabolic model of Lactobacillus plantarum WCFS1, version 2.01. It holds 9 reactions and 16 genes.
Reactions are grouped by the subsystem they have in other AGORA2 strains.

1. Alanine Racemase, EC 5.1.1.1
   L-alanine <=> D-alanine  (cytoplasm)
   Genes: 220668.9.431.peg
   Rhea 20252; KEGG R00401; MetaNetX MNXR95693

2. D-alanine--D-alanine ligase (EC 6.3.2.4)
   2 D-alanine + ATP => ADP + D-Alanyl-D-alanine + H+ + phosphate  (cytoplasm)
   Genes: 220668.9.peg.1982
   MetaNetX MNXR614

3. Argininosuccinate Lyase, EC 4.3.2.1
   N(omega)-(L-Arginino)succinate <=> L-arginine + Fumarate  (cytoplasm)
   Genes: 220668.9.2729_25.peg or 220668.9.656_26.peg
   Rhea 24023; KEGG R01086; MetaNetX MNXR95948

4. Argininosuccinate Synthase, EC 6.3.4.5
   L-aspartate + ATP + L-citrulline => AMP + N(omega)-(L-Arginino)succinate + H+ + Diphosphate  (cytoplasm)
   Genes: 220668.9.655_23.peg
   Rhea 10935; KEGG R01954; MetaNetX MNXR95949

5. Asparagine Synthase (Glutamine-Hydrolysing), EC 6.3.5.4
   L-aspartate + ATP + L-glutamine + H2O => AMP + L-asparagine + L-glutamate + H+ + Diphosphate  (cytoplasm)
   Genes: 220668.9.2577_12.peg or 220668.9.833_12.peg
   Rhea 12231; KEGG R00578; MetaNetX MNXR96059

6. L-Asparagine Amidohydrolase / Cyanoamino Acid Metabolism / Nitrogen Metabolism Ec:3.5.1.1 Ec:3.5.1.38
   L-asparagine + H2O => L-aspartate + Ammonium  (cytoplasm)
   Genes: 220668.9.2291_15.peg
   MetaNetX MNXR81754

7. asparagine synthetase, EC 6.3.1.1
   L-aspartate + ATP + Ammonium => AMP + L-asparagine + H+ + Diphosphate  (cytoplasm)
   Genes: 220668.9.814.peg
   MetaNetX MNXR81756

8. L-aspartase, EC 4.3.1.1
   L-aspartate => Fumarate + Ammonium  (cytoplasm)
   Genes: 220668.9.peg.1952 or 220668.9.peg.2368 or 220668.9.peg.2505 or 220668.9.peg.832
   Rhea 16604; KEGG R00490; MetaNetX MNXR96099

9. Aspartate Transaminase, EC 2.6.1.1
   2-Oxoglutarate + L-aspartate <=> L-glutamate + Oxaloacetate  (cytoplasm)
   Genes: 220668.9.1182.peg or 220668.9.1467.peg or 220668.9.2246.peg
   Rhea 21827; KEGG R00355; MetaNetX MNXR96079

Genes: 220668.9.peg.1982, 220668.9.431.peg, 220668.9.2729_25.peg, 220668.9.656_26.peg, 220668.9.655_23.peg, 220668.9.2577_12.peg, 220668.9.833_12.peg, 220668.9.814.peg, 220668.9.peg.1952, 220668.9.peg.2368, 220668.9.peg.2505, 220668.9.peg.832, 220668.9.1182.peg, 220668.9.1467.peg, 220668.9.2246.peg, 220668.9.2291_15.peg